Pathway: Metabolic pathways - Lacticaseibacillus paracasei subsp. paracasei 8700:2 (part 3 of 4)
KEGG pathway lpi01100
Organism: Lacticaseibacillus paracasei subsp. paracasei 8700:2 (Prokaryotes > Bacteria > Bacilli > Lacticaseibacillus)
Genes are placed on KEGG's reference pathway by orthology. The organism may not use every step.

## Further reactions
- 3-Oxostearoyl-[acp] <=> (3R)-3-Hydroxyoctadecanoyl-[acyl-carrier protein]. 3-Oxostearoyl-[acp] + NADPH + H+ <=> (3R)-3-Hydroxyoctadecanoyl-[acyl-carrier protein] + NADP+ (R07763, EC 1.1.1.100). Catalysed by 3-oxoacyl-[acyl-carrier protein] reductase: LBPG_00089, LBPG_01981, LBPG_02035.
- (3R)-3-Hydroxyoctadecanoyl-[acyl-carrier protein] <=> (2E)-Octadecenoyl-[acp]. (3R)-3-Hydroxyoctadecanoyl-[acyl-carrier protein] <=> (2E)-Octadecenoyl-[acp] + H2O (R07764, EC 2.3.1.-, 4.2.1.-). Catalysed by 3-hydroxyacyl-[acyl-carrier-protein] dehydratase: LBPG_02032, LBPG_02041.
- (2E)-Octadecenoyl-[acp] <=> Octadecanoyl-[acyl-carrier protein]. (2E)-Octadecenoyl-[acp] + NADH + H+ <=> Octadecanoyl-[acyl-carrier protein] + NAD+ (R07765, EC 1.3.1.9). Catalysed by enoyl-[acyl-carrier protein] reductase II: LBPG_02037.
- Octanoic acid <=> [Lipoyl-carrier protein E2]-N6-octanoyl-L-lysine. ATP + Octanoic acid + Lipoyl-carrier protein E2 <=> [Lipoyl-carrier protein E2]-N6-octanoyl-L-lysine + AMP + Diphosphate (R12429, EC 6.3.1.20). Catalysed by lipoate---protein ligase: LBPG_00357.
- CoA <=> Acyl-carrier protein. CoA + Apo-[acyl-carrier protein] <=> Adenosine 3',5'-bisphosphate + Acyl-carrier protein (R01625, EC 2.7.8.7). Catalysed by holo-[acyl-carrier protein] synthase: LBPG_01123.
- Propanoyl-CoA <=> Propanoyl phosphate. Propanoyl-CoA + Orthophosphate <=> Propanoyl phosphate + CoA (R00921, EC 2.3.1.8). Catalysed by phosphate acetyltransferase: LBPG_00174.
- Propanoyl-CoA <=> Enzyme N6-(S-propyldihydrolipoyl)lysine. Propanoyl-CoA + Enzyme N6-(dihydrolipoyl)lysine <=> CoA + Enzyme N6-(S-propyldihydrolipoyl)lysine (R10998, EC 2.3.1.168). Catalysed by 2-oxoisovalerate dehydrogenase E2 component (dihydrolipoyl transacylase): LBPG_00386.
- Fumarate <=> L-Aspartate. L-Aspartate <=> Fumarate + Ammonia (R00490, EC 4.3.1.1). Catalysed by aspartate ammonia-lyase: LBPG_01467.
- L-Glutamate <=> L-Glutamine. L-Glutamine + H2O <=> L-Glutamate + Ammonia (R00256, EC 3.5.1.2, 6.3.5.5). Catalysed by carbamoyl-phosphate synthase large subunit: LBPG_00377; carbamoyl-phosphate synthase small subunit: LBPG_00376; phosphoribosylformylglycinamidine synthase subunit PurQ / glutaminase: LBPG_01028.
- 2-Oxoglutarate <=> L-Glutamate. 2 L-Glutamate + NADP+ <=> L-Glutamine + 2-Oxoglutarate + NADPH + H+ (R00114, EC 1.4.1.13). Catalysed by glutamate synthase (NADPH) large chain: LBPG_03102; glutamate synthase (NADPH) small chain: LBPG_03101.
- Glyoxylate <=> Glycolate. Glycolate + Acceptor <=> Glyoxylate + Reduced acceptor (R00476, EC 1.1.99.14). Catalysed by glycolate dehydrogenase FAD-linked subunit: LBPG_02234.
- Glycolaldehyde <=> Glycolate. Glycolaldehyde + NAD+ + H2O <=> Glycolate + NADH + H+ (R01333, EC 1.2.1.21). Catalysed by lactaldehyde dehydrogenase / glycolaldehyde dehydrogenase: LBPG_02336.
- Pyridoxine <=> Pyridoxine phosphate. ATP + Pyridoxine <=> ADP + Pyridoxine phosphate (R01909, EC 2.7.1.35). Catalysed by pyridoxine kinase: LBPG_02682.
- L-Aspartate <=> D-Aspartate (R00491, EC 5.1.1.13). Catalysed by aspartate racemase: LBPG_01783.
- Methylglyoxal <=> Pyruvate. Methylglyoxal + NAD+ + H2O <=> Pyruvate + NADH + H+ (R00203, EC 1.2.1.22). Catalysed by lactaldehyde dehydrogenase / glycolaldehyde dehydrogenase: LBPG_02336.
- Pyruvate <=> Acetyl phosphate. Pyruvate + Orthophosphate + Oxygen <=> Acetyl phosphate + Hydrogen peroxide + CO2 (R00207, EC 1.2.3.3). Catalysed by pyruvate oxidase: LBPG_01058, LBPG_02063, LBPG_02619.
- Acetyl phosphate <=> Acetate. Acetyl phosphate + H2O <=> Acetate + Orthophosphate (R00317, EC 3.6.1.7). Catalysed by acylphosphatase: LBPG_00954.
- Pyruvate <=> Acetyl-CoA. Pyruvate + CoA + NAD+ <=> Acetyl-CoA + CO2 + NADH + H+ (R00209, EC 1.2.1.104). Catalysed by pyruvate dehydrogenase E1 component subunit alpha: LBPG_00521; pyruvate dehydrogenase E1 component subunit beta: LBPG_00520; dihydrolipoyl dehydrogenase: LBPG_00383, LBPG_00518; pyruvate dehydrogenase E2 component (dihydrolipoyllysine-residue acetyltransferase): LBPG_00519.
- Pyruvate <=> Acetyl-CoA. Acetyl-CoA + Formate <=> CoA + Pyruvate (R00212, EC 2.3.1.54). Catalysed by formate C-acetyltransferase: LBPG_00419.
- Pyruvate <=> (S)-Lactate. (S)-Lactate + NAD+ <=> Pyruvate + NADH + H+ (R00703, EC 1.1.1.27). Catalysed by L-lactate dehydrogenase: LBPG_01112, LBPG_01171, LBPG_02694.
- Pyruvate <=> (R)-Lactate. (R)-Lactate + NAD+ <=> Pyruvate + NADH + H+ (R00704, EC 1.1.1.28). Catalysed by D-lactate dehydrogenase: LBPG_01692, LBPG_02077.
- Pyruvate <=> L-Cysteine. L-Cysteine + H2O <=> Hydrogen sulfide + Pyruvate + Ammonia (R00782, EC 4.4.1.13). Catalysed by cysteine-S-conjugate beta-lyase: LBPG_02663; cysteine-S-conjugate beta-lyase: LBPG_00064, LBPG_02471.
- L-Cystine <=> Thiocysteine. L-Cystine + H2O <=> Pyruvate + Ammonia + Thiocysteine (R02408, EC 4.4.1.13). Catalysed by cysteine-S-conjugate beta-lyase: LBPG_02663; cysteine-S-conjugate beta-lyase: LBPG_00064, LBPG_02471.
- D-Alanine <=> D-Alanyl-D-alanine. ATP + 2 D-Alanine <=> ADP + Orthophosphate + D-Alanyl-D-alanine (R01150, EC 6.3.2.4). Catalysed by D-alanine-D-alanine ligase: LBPG_01690.
- D-Alanine <=> O-D-Alanyl-poly(ribitol phosphate). ATP + D-Alanine + Poly(ribitol phosphate) <=> AMP + Diphosphate + O-D-Alanyl-poly(ribitol phosphate) (R02718, EC 6.1.1.13). Catalysed by D-alanine--poly(phosphoribitol) ligase subunit 1: LBPG_02857; D-alanine--poly(phosphoribitol) ligase subunit 2: LBPG_02859.
- 3-Sulfino-L-alanine <=> Sulfur dioxide. 3-Sulfino-L-alanine <=> L-Alanine + Sulfur dioxide (R00863, EC 4.1.1.12). Catalysed by aspartate 4-decarboxylase: LBPG_01343.
- L-Cysteine + [Enzyme]-cysteine <=> [Enzyme]-S-sulfanylcysteine. [Enzyme]-cysteine + L-Cysteine <=> [Enzyme]-S-sulfanylcysteine + L-Alanine (R07460, EC 2.8.1.7). Catalysed by cysteine desulfurase: LBPG_00538, LBPG_00581.
- Phosphoenolpyruvate <=> Pyruvate. Nucleoside triphosphate + Pyruvate <=> NDP + Phosphoenolpyruvate (R02320, EC 2.7.1.40). Catalysed by pyruvate kinase: LBPG_00471.
- Oxaloacetate <=> Pyruvate. Oxaloacetate + 2 Sodium cation <=> Pyruvate + CO2 + 2 Sodium cation (R12212, EC 7.2.4.2). Catalysed by oxaloacetate decarboxylase (Na+ extruding) subunit alpha: LBPG_01837; carboxybiotin decarboxylase: LBPG_01844.
- 2-Oxoglutarate <=> Succinyl-CoA. 2-Oxoglutarate + CoA + NAD+ <=> Succinyl-CoA + CO2 + NADH + H+ (R08549, EC 1.2.1.105). Catalysed by dihydrolipoyl dehydrogenase: LBPG_00383, LBPG_00518.
- D-Glutamate <=> D-Glutamine. D-Glutamine + H2O <=> D-Glutamate + Ammonia (R01579, EC 3.5.1.2). Catalysed by phosphoribosylformylglycinamidine synthase subunit PurQ / glutaminase: LBPG_01028.
- (S)-Malate <=> (S)-Lactate. (S)-Malate <=> (S)-Lactate + CO2 (R11074, EC 4.1.1.101). Catalysed by malolactic enzyme: LBPG_02805.
- 2-Hydroxy-6-oxoocta-2,4,7-trienoate <=> 3-Vinylcatechol. 3-Vinylcatechol + Oxygen <=> 2-Hydroxy-6-oxoocta-2,4,7-trienoate (R05404, EC 1.13.11.2). Catalysed by catechol 2,3-dioxygenase: LBPG_00667.
- (S)-3-Hydroxyisobutyrate <=> (S)-Methylmalonate semialdehyde. (S)-3-Hydroxyisobutyrate + NAD+ <=> (S)-Methylmalonate semialdehyde + NADH + H+ (R05066, EC 1.1.1.31). Catalysed by 3-hydroxyisobutyrate dehydrogenase: LBPG_01804.
- (S)-Methylmalonate semialdehyde <=> Propanoyl-CoA. (S)-Methylmalonate semialdehyde + CoA + NAD+ <=> Propanoyl-CoA + CO2 + NADH + H+ (R00935, EC 1.2.1.27). Catalysed by malonate-semialdehyde dehydrogenase (acetylating) / methylmalonate-semialdehyde dehydrogenase: LBPG_01787.
- 2-Methylpropanoyl-CoA <=> [Dihydrolipoyllysine-residue (2-methylpropanoyl)transferase] S-(2-methylpropanoyl)dihydrolipoyllysine. 2-Methylpropanoyl-CoA + Enzyme N6-(dihydrolipoyl)lysine <=> CoA + [Dihydrolipoyllysine-residue (2-methylpropanoyl)transferase] S-(2-methylpropanoyl)dihydrolipoyllysine (R02662, EC 2.3.1.168). Catalysed by 2-oxoisovalerate dehydrogenase E2 component (dihydrolipoyl transacylase): LBPG_00386.
- 2-Phenylacetamide <=> Phenylacetic acid. 2-Phenylacetamide + H2O <=> Phenylacetic acid + Ammonia (R02540, EC 3.5.1.4). Catalysed by amidase: LBPG_02201.
- Mandelonitrile <=> Prunasin. Prunasin + H2O <=> Mandelonitrile + D-Glucose (R02558, EC 3.2.1.21). Catalysed by beta-glucosidase: LBPG_02765.
- Prunasin <=> Amygdalin. Prunasin + D-Glucose <=> Amygdalin + H2O (R02985, EC 3.2.1.21). Catalysed by beta-glucosidase: LBPG_02765.
- Quercetin <=> Isoquercitrin. Isoquercitrin + H2O <=> Quercetin + beta-D-Glucose (R13065, EC 3.2.1.21). Catalysed by beta-glucosidase: LBPG_02765.
- Glycerone phosphate <=> 2-Deoxy-5-keto-D-gluconic acid 6-phosphate. 2-Deoxy-5-keto-D-gluconic acid 6-phosphate <=> 3-Oxopropanoate + Glycerone phosphate (R05378, EC 4.1.2.29). Catalysed by 6-phospho-5-dehydro-2-deoxy-D-gluconate aldolase: LBPG_01354, LBPG_01794.
- 2-Deoxy-5-keto-D-gluconic acid 6-phosphate <=> 2-Deoxy-5-keto-D-gluconic acid. 2-Deoxy-5-keto-D-gluconic acid + ATP <=> 2-Deoxy-5-keto-D-gluconic acid 6-phosphate + ADP (R05661, EC 2.7.1.92). Catalysed by 5-dehydro-2-deoxygluconokinase: LBPG_01789.
- GTP <=> Guanosine 3'-diphosphate 5'-triphosphate. ATP + GTP <=> AMP + Guanosine 3'-diphosphate 5'-triphosphate (R00429, EC 2.7.6.5). Catalysed by GTP diphosphokinase / guanosine-3',5'-bis(diphosphate) 3'-diphosphatase: LBPG_00302; GTP pyrophosphokinase: LBPG_00071.
- Guanosine 3'-diphosphate 5'-triphosphate <=> Guanosine 3',5'-bis(diphosphate). Guanosine 3'-diphosphate 5'-triphosphate + H2O <=> Guanosine 3',5'-bis(diphosphate) + Orthophosphate (R03409, EC 3.6.1.11, 3.6.1.40). Catalysed by exopolyphosphatase / guanosine-5'-triphosphate,3'-diphosphate pyrophosphatase: LBPG_01179, LBPG_01181.
- Guanosine 3',5'-bis(diphosphate) <=> GDP. Guanosine 3',5'-bis(diphosphate) + H2O <=> GDP + Diphosphate (R00336, EC 3.1.7.2). Catalysed by GTP diphosphokinase / guanosine-3',5'-bis(diphosphate) 3'-diphosphatase: LBPG_00302.
- GDP <=> GTP. GTP + Pyruvate <=> GDP + Phosphoenolpyruvate (R00430, EC 2.7.1.40). Catalysed by pyruvate kinase: LBPG_00471.
- Guanine <=> GMP. GMP + Diphosphate <=> Guanine + 5-Phospho-alpha-D-ribose 1-diphosphate (R01229, EC 2.4.2.22, 2.4.2.8). Catalysed by hypoxanthine phosphoribosyltransferase: LBPG_01104; xanthine phosphoribosyltransferase: LBPG_00702.
- Xanthine <=> Xanthosine 5'-phosphate. Xanthosine 5'-phosphate + Diphosphate <=> Xanthine + 5-Phospho-alpha-D-ribose 1-diphosphate (R02142, EC 2.4.2.22, 2.4.2.8). Catalysed by hypoxanthine phosphoribosyltransferase: LBPG_01104; xanthine phosphoribosyltransferase: LBPG_00702.
- Xanthosine <=> Xanthine. Xanthosine + Orthophosphate <=> Xanthine + alpha-D-Ribose 1-phosphate (R02297, EC 2.4.2.1). Catalysed by purine-nucleoside phosphorylase: LBPG_02442.
- GTP <=> dGTP. dGTP + Thioredoxin disulfide + H2O <=> GTP + Thioredoxin (R02020, EC 1.17.4.2). Catalysed by ribonucleoside-triphosphate reductase (thioredoxin): LBPG_02206.
- Deoxyguanosine <=> Guanine. Deoxyguanosine + Orthophosphate <=> Guanine + 2-Deoxy-D-ribose 1-phosphate (R01969, EC 2.4.2.1). Catalysed by purine-nucleoside phosphorylase: LBPG_02442.
- GTP <=> dGTP. GTP + Formate <=> dGTP + CO2 + H2O (R11633, EC 1.1.98.6). Catalysed by ribonucleoside-triphosphate reductase (formate): LBPG_01678.
- Dihydrofolate <=> Folate. Dihydrofolate + NAD+ <=> Folate + NADH + H+ (R02235, EC 1.5.1.3). Catalysed by dihydrofolate reductase: LBPG_00447.
- Folate <=> Tetrahydrofolate. Tetrahydrofolate + 2 NAD+ <=> Folate + 2 NADH + 2 H+ (R00937, EC 1.5.1.3). Catalysed by dihydrofolate reductase: LBPG_00447.
- Folinic acid <=> 5,10-Methenyltetrahydrofolate. ATP + Folinic acid + H+ <=> ADP + Orthophosphate + 5,10-Methenyltetrahydrofolate (R02301, EC 6.3.3.2). Catalysed by 5-formyltetrahydrofolate cyclo-ligase: LBPG_02801.
- Tetrahydrofolate <=> 10-Formyltetrahydrofolate. L-Methionyl-tRNA + 10-Formyltetrahydrofolate <=> Tetrahydrofolate + N-Formylmethionyl-tRNA (R03940, EC 2.1.2.9). Catalysed by methionyl-tRNA formyltransferase: LBPG_00901.
- Tetrahydrofolate <=> 5,10-Methenyltetrahydrofolate. 5'-Phosphoribosylglycinamide + 5,10-Methenyltetrahydrofolate + H2O <=> 5'-Phosphoribosyl-N-formylglycinamide + Tetrahydrofolate (R04326, EC 2.1.2.2). Catalysed by phosphoribosylglycinamide formyltransferase 1: LBPG_03079.
- Folate <=> Tetrahydrofolate. Tetrahydrofolate + 2 NADP+ <=> Folate + 2 NADPH + 2 H+ (R00940, EC 1.5.1.3). Catalysed by dihydrofolate reductase: LBPG_00447.
- Dihydrofolate <=> Folate. Dihydrofolate + NADP+ <=> Folate + NADPH + H+ (R02236, EC 1.5.1.3). Catalysed by dihydrofolate reductase: LBPG_00447.
- Adenosine <=> Adenine. Adenosine + Orthophosphate <=> Adenine + alpha-D-Ribose 1-phosphate (R01561, EC 2.4.2.1). Catalysed by purine-nucleoside phosphorylase: LBPG_02442.
- AMP <=> Adenine. AMP + Diphosphate <=> Adenine + 5-Phospho-alpha-D-ribose 1-diphosphate (R00190, EC 2.4.2.7). Catalysed by adenine phosphoribosyltransferase: LBPG_00283.
- ATP <=> dATP. dATP + Thioredoxin disulfide + H2O <=> ATP + Thioredoxin (R02014, EC 1.17.4.2). Catalysed by ribonucleoside-triphosphate reductase (thioredoxin): LBPG_02206.
- dATP <=> dADP. dATP + Pyruvate <=> dADP + Phosphoenolpyruvate (R01138, EC 2.7.1.40). Catalysed by pyruvate kinase: LBPG_00471.
- dADP <=> dAMP. ATP + dAMP <=> ADP + dADP (R01547, EC 2.7.4.3). Catalysed by adenylate kinase: LBPG_02392.
- Deoxyadenosine <=> Deoxyinosine. Deoxyadenosine + H2O <=> Deoxyinosine + Ammonia (R02556, EC 3.5.4.4). Catalysed by adenosine deaminase: LBPG_02125.
- Deoxyadenosine <=> Adenine. Deoxyadenosine + Orthophosphate <=> Adenine + 2-Deoxy-D-ribose 1-phosphate (R02557, EC 2.4.2.1). Catalysed by purine-nucleoside phosphorylase: LBPG_02442.
- ATP <=> dATP. ATP + Formate <=> dATP + CO2 + H2O (R11634, EC 1.1.98.6). Catalysed by ribonucleoside-triphosphate reductase (formate): LBPG_01678.
- L-Methionine <=> L-Methionine S-oxide. L-Methionine + Thioredoxin disulfide + H2O <=> L-Methionine S-oxide + Thioredoxin (R02025, EC 1.8.4.14). Catalysed by L-methionine (R)-S-oxide reductase: LBPG_00583.
- Cob(I)yrinate a,c diamide <=> Adenosyl cobyrinate a,c diamide. Cob(I)yrinate a,c diamide + ATP <=> Adenosyl cobyrinate a,c diamide + Triphosphate (R05220, EC 2.5.1.17). Catalysed by cob(I)alamin adenosyltransferase: LBPG_02203.
- 1-(5'-Phosphoribosyl)-5-amino-4-imidazolecarboxamide <=> 5-Amino-4-imidazolecarboxyamide. 1-(5'-Phosphoribosyl)-5-amino-4-imidazolecarboxamide + Diphosphate <=> 5-Amino-4-imidazolecarboxyamide + 5-Phospho-alpha-D-ribose 1-diphosphate (R04378, EC 2.4.2.7). Catalysed by adenine phosphoribosyltransferase: LBPG_00283.
- Hypoxanthine <=> Deoxyinosine. Deoxyinosine + Orthophosphate <=> Hypoxanthine + 2-Deoxy-D-ribose 1-phosphate (R02748, EC 2.4.2.1). Catalysed by purine-nucleoside phosphorylase: LBPG_02442.
- IMP <=> Hypoxanthine. IMP + Diphosphate <=> Hypoxanthine + 5-Phospho-alpha-D-ribose 1-diphosphate (R01132, EC 2.4.2.8). Catalysed by hypoxanthine phosphoribosyltransferase: LBPG_01104.
- IMP <=> GMP. IMP + Ammonia + NADP+ <=> GMP + NADPH + H+ (R01134, EC 1.7.1.7). Catalysed by GMP reductase: LBPG_00080.
- Dimethylallyl diphosphate <=> tRNA containing 6-isopentenyladenosine. Dimethylallyl diphosphate + tRNA adenine <=> Diphosphate + tRNA containing 6-isopentenyladenosine (R01122, EC 2.5.1.75). Catalysed by tRNA dimethylallyltransferase: LBPG_00931.
- 3-Methyl-2-oxobutanoic acid <=> [Dihydrolipoyllysine-residue (2-methylpropanoyl)transferase] S-(2-methylpropanoyl)dihydrolipoyllysine. 3-Methyl-2-oxobutanoic acid + Enzyme N6-(lipoyl)lysine <=> [Dihydrolipoyllysine-residue (2-methylpropanoyl)transferase] S-(2-methylpropanoyl)dihydrolipoyllysine + CO2 (R01701, EC 1.2.4.4). Catalysed by 2-oxoisovalerate dehydrogenase E1 component subunit alpha: LBPG_00384; 2-oxoisovalerate dehydrogenase E1 component subunit beta: LBPG_00385.
- 2-Oxobutanoate <=> Propanoyl-CoA. 2-Oxobutanoate + CoA <=> Propanoyl-CoA + Formate (R06987, EC 2.3.1.54). Catalysed by formate C-acetyltransferase: LBPG_00419.
- 2-Oxobutanoate <=> 2-(alpha-Hydroxypropyl)thiamine diphosphate. 2-Oxobutanoate + Thiamin diphosphate <=> 2-(alpha-Hydroxypropyl)thiamine diphosphate + CO2 (R10996, EC 1.2.4.4). Catalysed by 2-oxoisovalerate dehydrogenase E1 component subunit alpha: LBPG_00384; 2-oxoisovalerate dehydrogenase E1 component subunit beta: LBPG_00385.
- 2-(alpha-Hydroxypropyl)thiamine diphosphate <=> Enzyme N6-(S-propyldihydrolipoyl)lysine. 2-(alpha-Hydroxypropyl)thiamine diphosphate + Enzyme N6-(lipoyl)lysine <=> Enzyme N6-(S-propyldihydrolipoyl)lysine + Thiamin diphosphate (R10997, EC 1.2.4.4). Catalysed by 2-oxoisovalerate dehydrogenase E1 component subunit alpha: LBPG_00384; 2-oxoisovalerate dehydrogenase E1 component subunit beta: LBPG_00385.
- (S)-3-Methyl-2-oxopentanoic acid <=> [Dihydrolipoyllysine-residue (2-methylpropanoyl)transferase] S-(2-methylbutanoyl)dihydrolipoyllysine. (S)-3-Methyl-2-oxopentanoic acid + Enzyme N6-(lipoyl)lysine <=> [Dihydrolipoyllysine-residue (2-methylpropanoyl)transferase] S-(2-methylbutanoyl)dihydrolipoyllysine + CO2 (R04225, EC 1.2.4.4). Catalysed by 2-oxoisovalerate dehydrogenase E1 component subunit alpha: LBPG_00384; 2-oxoisovalerate dehydrogenase E1 component subunit beta: LBPG_00385.
- (S)-2-Methylbutanoyl-CoA <=> [Dihydrolipoyllysine-residue (2-methylpropanoyl)transferase] S-(2-methylbutanoyl)dihydrolipoyllysine. (S)-2-Methylbutanoyl-CoA + Enzyme N6-(dihydrolipoyl)lysine <=> CoA + [Dihydrolipoyllysine-residue (2-methylpropanoyl)transferase] S-(2-methylbutanoyl)dihydrolipoyllysine (R03174, EC 2.3.1.168). Catalysed by 2-oxoisovalerate dehydrogenase E2 component (dihydrolipoyl transacylase): LBPG_00386.
- D-Fructose 1-phosphate <=> Glycerone phosphate. D-Fructose 1-phosphate <=> Glycerone phosphate + D-Glyceraldehyde (R02568, EC 4.1.2.13). Catalysed by fructose-bisphosphate aldolase, class II: LBPG_01726, LBPG_02521, LBPG_02539, LBPG_02618.
- D-Fructose 1-phosphate <=> D-Fructose 1,6-bisphosphate. ATP + D-Fructose 1-phosphate <=> ADP + D-Fructose 1,6-bisphosphate (R13203, EC 2.7.1.56). Catalysed by 1-phosphofructokinase: LBPG_00488.
- D-Mannose <=> D-Mannose 6-phosphate. Protein N(pi)-phospho-L-histidine + D-Mannose <=> Protein histidine + D-Mannose 6-phosphate (R02630, EC 2.7.1.191). Catalysed by mannose PTS system EIIA component: LBPG_01357, LBPG_02463; mannose PTS system EIIAB component: LBPG_01378, LBPG_01437; mannose PTS system EIIC component: LBPG_01380, LBPG_01436, LBPG_02461, LBPG_02556, LBPG_02590; mannose PTS system EIID component: LBPG_01379, LBPG_01435, LBPG_02462, LBPG_02591.
- D-Fructose <=> D-Fructose 1-phosphate. Protein N(pi)-phospho-L-histidine + D-Fructose <=> Protein histidine + D-Fructose 1-phosphate (R03232, EC 2.7.1.202). Catalysed by fructose PTS system EIIA component: LBPG_01335, LBPG_03025; fructose PTS system EIIB component: LBPG_01334; fructose PTS system EIIBC or EIIC component: LBPG_00489, LBPG_01333, LBPG_03024.
- alpha-D-Glucose <=> beta-D-Glucose (R01602, EC 5.1.3.3). Catalysed by aldose 1-epimerase: LBPG_02734.
- beta-D-Glucose <=> beta-D-Glucose 6-phosphate. ATP + beta-D-Glucose <=> ADP + beta-D-Glucose 6-phosphate (R01600, EC 2.7.1.2). Catalysed by glucokinase: LBPG_00934.
- alpha-D-Glucose <=> Dextrin. Dextrin + H2O <=> D-Glucose + Dextrin (R01791, EC 3.2.1.10). Catalysed by oligo-1,6-glucosidase: LBPG_01248, LBPG_02594.
- alpha-D-Glucose 6-phosphate <=> alpha-D-Glucose. Protein N(pi)-phospho-L-histidine + D-Glucose <=> Protein histidine + alpha-D-Glucose 6-phosphate (R02738, EC 2.7.1.199). Catalysed by sugar PTS system EIIA component: LBPG_01284.
- CTP <=> CMP. CTP + H2O <=> CMP + Diphosphate (R00515, EC 3.6.1.-). Catalysed by nucleoside triphosphate pyrophosphatase: LBPG_02151.
- Cytidine <=> Uridine. Cytidine + H2O <=> Uridine + Ammonia (R01878, EC 3.5.4.5). Catalysed by cytidine deaminase: LBPG_00322.
- Cytidine <=> Cytosine. Cytidine + Orthophosphate <=> Cytosine + alpha-D-Ribose 1-phosphate (R02296, EC 2.4.2.2). Catalysed by pyrimidine-nucleoside phosphorylase: LBPG_02124.
- CMP <=> Cytidine. ATP + Cytidine <=> ADP + CMP (R00513, EC 2.7.1.48). Catalysed by uridine kinase: LBPG_00945.
- CMP <=> Cytidine. UTP + Cytidine <=> UDP + CMP (R00516). Catalysed by uridine kinase: LBPG_00945.
- CMP <=> Cytidine. GTP + Cytidine <=> GDP + CMP (R00517, EC 2.7.1.48). Catalysed by uridine kinase: LBPG_00945.
- CMP <=> Cytidine. dATP + Cytidine <=> dADP + CMP (R01548). Catalysed by uridine kinase: LBPG_00945.
- CMP <=> Cytidine. dGTP + Cytidine <=> dGDP + CMP (R02091). Catalysed by uridine kinase: LBPG_00945.
- CMP <=> Cytidine. dCTP + Cytidine <=> dCDP + CMP (R02371). Catalysed by uridine kinase: LBPG_00945.
- CMP <=> Cytidine. dUTP + Cytidine <=> dUDP + CMP (R02372). Catalysed by uridine kinase: LBPG_00945.
- CDP <=> CMP. ATP + CMP <=> ADP + CDP (R00512, EC 2.7.4.25). Catalysed by CMP/dCMP kinase: LBPG_00458.
- CTP <=> dCTP. dCTP + Thioredoxin disulfide + H2O <=> CTP + Thioredoxin (R02022, EC 1.17.4.2). Catalysed by ribonucleoside-triphosphate reductase (thioredoxin): LBPG_02206.
- dUTP <=> UTP. dUTP + Thioredoxin disulfide + H2O <=> UTP + Thioredoxin (R02023, EC 1.17.4.2). Catalysed by ribonucleoside-triphosphate reductase (thioredoxin): LBPG_02206.
- dUDP <=> dUMP. ATP + dUMP <=> ADP + dUDP (R02098, EC 2.7.4.9). Catalysed by dTMP kinase: LBPG_02178.
- dUMP <=> dCMP. dCMP + H2O <=> dUMP + Ammonia (R01663, EC 3.5.4.12). Catalysed by dCMP deaminase: LBPG_00349.
- dUTP <=> UTP. UTP + Formate <=> dUTP + CO2 + H2O (R11635, EC 1.1.98.6). Catalysed by ribonucleoside-triphosphate reductase (formate): LBPG_01678.
- CTP <=> dCTP. CTP + Formate <=> dCTP + CO2 + H2O (R11636, EC 1.1.98.6). Catalysed by ribonucleoside-triphosphate reductase (formate): LBPG_01678.
- Glutaconyl-1-CoA <=> Crotonoyl-CoA. Glutaconyl-1-CoA <=> Crotonoyl-CoA + CO2 (R03028, EC 1.3.8.6, 7.2.4.5). Catalysed by carboxybiotin decarboxylase: LBPG_01844.
- L-Serine <=> Dehydroalanine. L-Serine <=> Dehydroalanine + H2O (R00590, EC 4.3.1.17). Catalysed by L-serine dehydratase: LBPG_00619, LBPG_00620.
- L-Serine <=> 5,10-Methylenetetrahydromethanopterin. L-Serine + 5,6,7,8-Tetrahydromethanopterin <=> 5,10-Methylenetetrahydromethanopterin + Glycine + H2O (R09099, EC 2.1.2.1). Catalysed by glycine hydroxymethyltransferase: LBPG_00660.
- Chitobiose <=> N-Acetyl-D-glucosamine. Chitobiose + H2O <=> 2 N-Acetyl-D-glucosamine (R00022, EC 3.2.1.52). Catalysed by beta-N-acetylhexosaminidase: LBPG_04264; hexosaminidase: LBPG_02454.
- Hydroxyproline <=> L-1-Pyrroline-3-hydroxy-5-carboxylate. Hydroxyproline + NAD+ <=> L-1-Pyrroline-3-hydroxy-5-carboxylate + NADH + H+ (R03291, EC 1.5.1.2). Catalysed by pyrroline-5-carboxylate reductase: LBPG_01081.
- Hydroxyproline <=> L-1-Pyrroline-3-hydroxy-5-carboxylate. Hydroxyproline + NADP+ <=> L-1-Pyrroline-3-hydroxy-5-carboxylate + NADPH + H+ (R03293, EC 1.5.1.2). Catalysed by pyrroline-5-carboxylate reductase: LBPG_01081.
- alpha-D-Ribose 1-phosphate <=> D-Ribose 5-phosphate (R01057, EC 5.4.2.2, 5.4.2.7). Catalysed by phosphoglucomutase: LBPG_00120; phosphopentomutase: LBPG_02441.
- UMP <=> UTP. UTP + H2O <=> UMP + Diphosphate (R00662, EC 3.6.1.-). Catalysed by nucleoside triphosphate pyrophosphatase: LBPG_02151.
- UMP <=> Uracil. UMP + Diphosphate <=> Uracil + 5-Phospho-alpha-D-ribose 1-diphosphate (R00966, EC 2.4.2.9). Catalysed by uracil phosphoribosyltransferase: LBPG_00659; pyrimidine operon attenuation protein / uracil phosphoribosyltransferase: LBPG_00372.
- UMP <=> Uridine. UTP + Uridine <=> UDP + UMP (R00967). Catalysed by uridine kinase: LBPG_00945.
- UMP <=> Uridine. GTP + Uridine <=> GDP + UMP (R00968, EC 2.7.1.48). Catalysed by uridine kinase: LBPG_00945.
- UMP <=> Uridine. ITP + Uridine <=> IDP + UMP (R00970). Catalysed by uridine kinase: LBPG_00945.
- UMP <=> Uridine. dGTP + Uridine <=> dGDP + UMP (R01880). Catalysed by uridine kinase: LBPG_00945.
- UMP <=> Uridine. dTTP + Uridine <=> dTDP + UMP (R02097). Catalysed by uridine kinase: LBPG_00945.
- UMP <=> Uridine. dCTP + Uridine <=> dCDP + UMP (R02327). Catalysed by uridine kinase: LBPG_00945.
- UMP <=> Uridine. dUTP + Uridine <=> dUDP + UMP (R02332). Catalysed by uridine kinase: LBPG_00945.
- Thiamin diphosphate <=> Thiamin monophosphate. Thiamin diphosphate + H2O <=> Thiamin monophosphate + Orthophosphate (R00615, EC 3.6.1.-). Catalysed by ribosome biogenesis GTPase / thiamine phosphate phosphatase: LBPG_00897.
- Thiamin diphosphate <=> Thiamin triphosphate. Thiamin diphosphate + ADP <=> Thiamin triphosphate + AMP (R11319, EC 2.7.4.3). Catalysed by adenylate kinase: LBPG_02392.
- Inositol 1-phosphate <=> myo-Inositol. Inositol 1-phosphate + H2O <=> myo-Inositol + Orthophosphate (R01185, EC 3.1.3.25). Catalysed by myo-inositol-1(or 4)-monophosphatase: LBPG_00515.
- myo-Inositol <=> 2,4,6/3,5-Pentahydroxycyclohexanone. myo-Inositol + NAD+ <=> 2,4,6/3,5-Pentahydroxycyclohexanone + NADH + H+ (R01183, EC 1.1.1.18). Catalysed by myo-inositol 2-dehydrogenase / D-chiro-inositol 1-dehydrogenase: LBPG_01791, LBPG_01792.
- 2,4,6/3,5-Pentahydroxycyclohexanone <=> 3D-3,5/4-Trihydroxycyclohexane-1,2-dione. 2,4,6/3,5-Pentahydroxycyclohexanone <=> 3D-3,5/4-Trihydroxycyclohexane-1,2-dione + H2O (R02782, EC 4.2.1.44). Catalysed by inosose dehydratase: LBPG_01793.
- 3D-3,5/4-Trihydroxycyclohexane-1,2-dione <=> 5-Deoxy-D-glucuronate. 3D-3,5/4-Trihydroxycyclohexane-1,2-dione + H2O <=> 5-Deoxy-D-glucuronate (R08603, EC 3.7.1.22). Catalysed by 3D-(3,5/4)-trihydroxycyclohexane-1,2-dione acylhydrolase (decyclizing): LBPG_01790.
- 5-Deoxy-D-glucuronate <=> 2-Deoxy-5-keto-D-gluconic acid (R08503, EC 5.3.1.30). Catalysed by 5-deoxy-glucuronate isomerase: LBPG_01788.
- Menaquinone <=> Menaquinol. Menaquinone + H+ + NADH <=> Menaquinol + NAD+ (R02964, EC 1.6.5.2). Catalysed by NAD(P)H dehydrogenase (quinone): LBPG_00289.
- Links Ubiquinol and Ubiquinone. 2 Ubiquinol + Oxygen + 4 H+ <=> 2 Ubiquinone + 2 H2O + 4 H+ (R11325, EC 7.1.1.7). Catalysed by cytochrome bd ubiquinol oxidase subunit I: LBPG_01550, LBPG_02123; cytochrome bd ubiquinol oxidase subunit II: LBPG_01551, LBPG_02122.
- meso-2,6-Diaminoheptanedioate <=> UDP-N-acetylmuramoyl-L-alanyl-gamma-D-glutamyl-meso-2,6-diaminopimelate. ATP + UDP-N-acetylmuramoyl-L-alanyl-D-glutamate + meso-2,6-Diaminoheptanedioate <=> ADP + Orthophosphate + UDP-N-acetylmuramoyl-L-alanyl-gamma-D-glutamyl-meso-2,6-diaminopimelate (R02788, EC 6.3.2.13). Catalysed by UDP-N-acetylmuramoyl-L-alanyl-D-glutamate--2,6-diaminopimelate ligase: LBPG_01782.
- UDP-N-acetylmuramoyl-L-alanyl-gamma-D-glutamyl-meso-2,6-diaminopimelate <=> UDP-N-acetylmuramoyl-L-alanyl-D-glutamyl-6-carboxy-L-lysyl-D-alanyl-D-alanine. ATP + UDP-N-acetylmuramoyl-L-alanyl-gamma-D-glutamyl-meso-2,6-diaminopimelate + D-Alanyl-D-alanine <=> ADP + Orthophosphate + UDP-N-acetylmuramoyl-L-alanyl-D-glutamyl-6-carboxy-L-lysyl-D-alanyl-D-alanine (R04617, EC 6.3.2.10). Catalysed by UDP-N-acetylmuramoyl-tripeptide--D-alanyl-D-alanine ligase: LBPG_01125.
- UDP-N-acetylmuramoyl-L-alanyl-D-glutamyl-6-carboxy-L-lysyl-D-alanyl-D-alanine <=> Undecaprenyl-diphospho-N-acetylmuramoyl-L-alanyl-D-glutamyl-meso-2,6-diaminopimeloyl-D-alanyl-D-alanine. UDP-N-acetylmuramoyl-L-alanyl-D-glutamyl-6-carboxy-L-lysyl-D-alanyl-D-alanine + di-trans,poly-cis-Undecaprenyl phosphate <=> UMP + Undecaprenyl-diphospho-N-acetylmuramoyl-L-alanyl-D-glutamyl-meso-2,6-diaminopimeloyl-D-alanyl-D-alanine (R05630, EC 2.7.8.13). Catalysed by phospho-N-acetylmuramoyl-pentapeptide-transferase: LBPG_00557.
- Undecaprenyl-diphospho-N-acetylmuramoyl-L-alanyl-D-glutamyl-meso-2,6-diaminopimeloyl-D-alanyl-D-alanine <=> Undecaprenyl-diphospho-N-acetylmuramoyl-(N-acetylglucosamine)-L-alanyl-D-glutamyl-meso-2,6-diaminopimeloyl-D-alanyl-D-alanine. Undecaprenyl-diphospho-N-acetylmuramoyl-L-alanyl-D-glutamyl-meso-2,6-diaminopimeloyl-D-alanyl-D-alanine + UDP-N-acetyl-alpha-D-glucosamine <=> Undecaprenyl-diphospho-N-acetylmuramoyl-(N-acetylglucosamine)-L-alanyl-D-glutamyl-meso-2,6-diaminopimeloyl-D-alanyl-D-alanine + UDP (R05032, EC 2.4.1.227). Catalysed by UDP-N-acetylglucosamine--N-acetylmuramyl-(pentapeptide) pyrophosphoryl-undecaprenol N-acetylglucosamine transferase: LBPG_00555.
- Sucrose <=> D-Glucose + D-Fructose. Sucrose + H2O <=> D-Fructose + D-Glucose (R00801, EC 3.2.1.10, 3.2.1.20, 3.2.1.26). Catalysed by oligo-1,6-glucosidase: LBPG_01248, LBPG_02594; alpha-glucosidase: LBPG_00153, LBPG_02022; beta-fructofuranosidase: LBPG_02024.
- alpha,alpha'-Trehalose 6-phosphate <=> D-Glucose. H2O + alpha,alpha'-Trehalose 6-phosphate <=> D-Glucose + D-Glucose 6-phosphate (R00837, EC 3.2.1.122, 3.2.1.93). Catalysed by trehalose-6-phosphate hydrolase: LBPG_02689; maltose-6'-phosphate glucosidase: LBPG_01274.
- Cellobiose <=> D-Glucose. Cellobiose + H2O <=> 2 D-Glucose (R00306, EC 3.2.1.21). Catalysed by beta-glucosidase: LBPG_02765.
- Cellodextrin <=> Cellobiose. Cellodextrin + (n-2) H2O <=> (n-2) D-Glucose + Cellobiose (R02887, EC 3.2.1.21). Catalysed by beta-glucosidase: LBPG_02765.
- beta-D-Glucoside <=> D-Glucose. beta-D-Glucoside + H2O <=> D-Glucose + ROH (R03527, EC 3.2.1.21). Catalysed by beta-glucosidase: LBPG_02765.
- (Indol-3-yl)acetamide <=> Indole-3-acetate. (Indol-3-yl)acetamide + H2O <=> Indole-3-acetate + Ammonia (R03096, EC 3.5.1.4). Catalysed by amidase: LBPG_02201.
- Nicotinate D-ribonucleotide <=> Nicotinate. Nicotinate D-ribonucleotide + Diphosphate + ADP + Orthophosphate <=> Nicotinate + 5-Phospho-alpha-D-ribose 1-diphosphate + ATP + H2O + H+ (R01724, EC 6.3.4.21). Catalysed by nicotinate phosphoribosyltransferase: LBPG_01078, LBPG_01370.
- Nicotinate D-ribonucleoside <=> Nicotinate. Nicotinate D-ribonucleoside + Orthophosphate <=> Nicotinate + alpha-D-Ribose 1-phosphate + H+ (R02295, EC 2.4.2.1). Catalysed by purine-nucleoside phosphorylase: LBPG_02442.
- NAD+ <=> NADP+. ATP + NAD+ <=> ADP + NADP+ (R00104, EC 2.7.1.23). Catalysed by NAD+ kinase: LBPG_00072.
- NAD+ <=> Nicotinamide. NAD+ + Histone N6-acetyl-L-lysine + H2O <=> Nicotinamide + Histone-L-lysine + O-Acetyl-ADP-ribose + H+ (R10633, EC 2.3.1.286). Catalysed by NAD-dependent protein deacetylase/lipoamidase: LBPG_01173.
- NAD+ <=> Nicotinamide. NAD+ + Protein N6-acetyl-L-lysine + H2O <=> Nicotinamide + Protein lysine + O-Acetyl-ADP-ribose + H+ (R10634, EC 2.3.1.286). Catalysed by NAD-dependent protein deacetylase/lipoamidase: LBPG_01173.
- dGDP <=> dGTP. dGTP + Pyruvate <=> dGDP + Phosphoenolpyruvate (R01858, EC 2.7.1.40). Catalysed by pyruvate kinase: LBPG_00471.
- dGDP <=> dGMP. ATP + dGMP <=> ADP + dGDP (R02090, EC 2.7.4.8). Catalysed by guanylate kinase: LBPG_00905, LBPG_01944.
- dCDP <=> dCMP. ATP + dCMP <=> ADP + dCDP (R01665, EC 2.7.4.25). Catalysed by CMP/dCMP kinase: LBPG_00458.
- Links Enzyme N6-(lipoyl)lysine + 4-Methyl-2-oxopentanoate and [Dihydrolipoyllysine-residue (2-methylpropanoyl)transferase] S-(3-methylbutanoyl)dihydrolipoyllysine. 4-Methyl-2-oxopentanoate + Enzyme N6-(lipoyl)lysine <=> [Dihydrolipoyllysine-residue (2-methylpropanoyl)transferase] S-(3-methylbutanoyl)dihydrolipoyllysine + CO2 (R01702, EC 1.2.4.4). Catalysed by 2-oxoisovalerate dehydrogenase E1 component subunit alpha: LBPG_00384; 2-oxoisovalerate dehydrogenase E1 component subunit beta: LBPG_00385.
- L-Alanine <=> Pyruvate. L-Alanine + NAD+ + H2O <=> Pyruvate + Ammonia + NADH + H+ (R00396, EC 1.4.1.1). Catalysed by alanine dehydrogenase: LBPG_02095.
- L-Alanine <=> L-Aspartate. L-Aspartate <=> L-Alanine + CO2 (R00397, EC 4.1.1.12). Catalysed by aspartate 4-decarboxylase: LBPG_01343.
- L-Alanine <=> D-Alanine (R00401, EC 5.1.1.1). Catalysed by alanine racemase: LBPG_01122.
- 2,3-Dihydroxytoluene <=> 2-Hydroxy-6-keto-2,4-heptadienoate. 2,3-Dihydroxytoluene + Oxygen <=> 2-Hydroxy-6-keto-2,4-heptadienoate (R04089, EC 1.13.11.2). Catalysed by catechol 2,3-dioxygenase: LBPG_00667.
- Oxalate <=> Oxalyl-CoA. ATP + Oxalate + CoA <=> AMP + Diphosphate + Oxalyl-CoA (R01558, EC 6.2.1.8). Catalysed by oxalate---CoA ligase: LBPG_02364.
- 4-Guanidinobutanamide <=> 4-Guanidinobutanoate. 4-Guanidinobutanamide + H2O <=> 4-Guanidinobutanoate + Ammonia (R03180, EC 3.5.1.4). Catalysed by amidase: LBPG_02201.
- Indole <=> L-Tryptophan. L-Serine + Indole <=> L-Tryptophan + H2O (R00674, EC 4.2.1.20). Catalysed by tryptophan synthase alpha chain: LBPG_01626; tryptophan synthase beta chain: LBPG_01627.
- Pyridoxamine phosphate <=> Pyridoxamine. ATP + Pyridoxamine <=> ADP + Pyridoxamine phosphate (R02493, EC 2.7.1.35). Catalysed by pyridoxine kinase: LBPG_02682.
- D-Glucono-1,5-lactone <=> beta-D-Glucose. beta-D-Glucose + NAD+ <=> D-Glucono-1,5-lactone + NADH + H+ (R01520, EC 1.1.1.47). Catalysed by glucose 1-dehydrogenase: LBPG_02094.
- D-Glucono-1,5-lactone <=> beta-D-Glucose. beta-D-Glucose + NADP+ <=> D-Glucono-1,5-lactone + NADPH + H+ (R01521, EC 1.1.1.47). Catalysed by glucose 1-dehydrogenase: LBPG_02094.
- D-Gluconic acid <=> 6-Phospho-D-gluconate. ATP + D-Gluconic acid <=> ADP + 6-Phospho-D-gluconate (R01737, EC 2.7.1.12). Catalysed by gluconokinase: LBPG_01798.
- 2-Dehydro-3-deoxy-D-gluconate <=> (4S)-4,6-Dihydroxy-2,5-dioxohexanoate. 2-Dehydro-3-deoxy-D-gluconate + NAD+ <=> (4S)-4,6-Dihydroxy-2,5-dioxohexanoate + NADH + H+ (R01542, EC 1.1.1.127). Catalysed by 2-dehydro-3-deoxy-D-gluconate 5-dehydrogenase: LBPG_01262.
- O-Phospho-L-serine <=> L-Cysteine. O-Phospho-L-serine + Hydrogen sulfide <=> L-Cysteine + Orthophosphate (R07274, EC 2.5.1.47). Catalysed by cysteine synthase: LBPG_02661.
- Thiamine <=> 5-(2-Hydroxyethyl)-4-methylthiazole + 4-Amino-5-hydroxymethyl-2-methylpyrimidine. Thiamine + H2O <=> 4-Amino-5-hydroxymethyl-2-methylpyrimidine + 5-(2-Hydroxyethyl)-4-methylthiazole + H+ (R02133, EC 3.5.99.2). Catalysed by thiaminase (transcriptional activator TenA): LBPG_02484.
- 4-Amino-5-aminomethyl-2-methylpyrimidine <=> 4-Amino-5-hydroxymethyl-2-methylpyrimidine. 4-Amino-5-aminomethyl-2-methylpyrimidine + H2O <=> 4-Amino-5-hydroxymethyl-2-methylpyrimidine + Ammonia (R09993, EC 3.5.99.2). Catalysed by thiaminase (transcriptional activator TenA): LBPG_02484.
- Thymine <=> Thymidine. Thymidine + Orthophosphate <=> Thymine + 2-Deoxy-D-ribose 1-phosphate (R01570, EC 2.4.2.2). Catalysed by pyrimidine-nucleoside phosphorylase: LBPG_02124.
